AGORA2 Salmonella enterica subsp enterica serovar Newport str JS09102, a genome-scale metabolic model of Salmonella enterica subsp enterica serovar Newport str JS09102: subsystems with one or two reactions

- (Hydroxymethylphenyl)succinyl-CoA + NAD+ <=> Benzoylsuccinyl-CoA + H+ + NADH in the cytosol. (3S)-3-Hydroxyacyl-CoA:NAD+ oxidoreductase, encoded by G209_RS42535 or G209_RS47015.
- 4-Methylmuconolactone <=> 3-Methylmuconolactone in the cytosol. 4-Carboxymethyl-4-methylbut-2-en-1,4-olide methylmutase, encoded by WP_000098736.1.
Subsystem: Toluene degradation

- 3-hydroxypropanoyl-CoA(4-) <=> H2O + acryloyl-CoA(4-) in the cytosol. 3-Hydroxypropionyl-CoA hydro-lyase, encoded by (G209_RS47015 or G209_RS42535) or (G209_RS31825 or WP_001069113.1).
Subsystem: Carbon fixation pathways in prokaryotes

- 8-[(1R,2R)-3-Oxo-2-{(Z)-pent-2-enyl}cyclopentyl]octanoate + NADP+ <=> 9(S),13(S)-12-Oxo-PDA + H+ + NADPH in the cytosol. 8-[(1R,2R)-3-oxo-2-{(Z)-pent-2-enyl}cyclopentyl]octanoate:NADP+ 4-oxidoreductase, encoded by WP_000814361.1.
Subsystem: alpha-Linolenic acid metabolism

- 2-Aminobut-2-enoate + H2O <=> 2-Oxobutanoate + Ammonium in the cytosol. 2-Aminobut-2-enoate aminohydrolase (spontaneous), encoded by G209_RS32150.
Subsystem: Glycine, serine and threonine metabolism

- (2-Aminoethyl)phosphonate + Pyruvate => L-alanine + Phosphonoacetaldehyde in the cytosol. 2 aminoethylphosphonate pyruvate transaminase (EC 2.6.1.37), encoded by G209_RS41855.
Subsystem: Phosphonate and phosphinate metabolism

- Acyl coenzyme A + 1-Alkenylglycerophosphocholine <=> Choline plasmalogen + CoA + H+ in the cytosol. Acyl-CoA:1-O-alk-1-enyl-glycero-3-phosphocholine 2-O-acyltransferase, encoded by WP_001213794.1.
Subsystem: Ether lipid metabolism

- Biuret + H2O <=> Allophanate + Ammonium in the cytosol. biuret amidohydrolase, encoded by WP_000114987.1 or G209_RS49950.
- Biuret + H2O + H+ <=> CO2 + Ammonium + Urea in the cytosol. Biuret amidohydrolase, encoded by WP_000114987.1 or G209_RS49950.
Subsystem: Atrazine degradation

- Benzamide [extracellular space] <=> Benzamide [periplasm]. Benzamide diffusion extracellular to periplasm, no gene assigned.
Subsystem: Transport, extracellular

- (3S)-Citryl-CoA <=> Acetyl-CoA + H+ + Oxaloacetate in the cytosol. (3S)-citryl-CoA oxaloacetate-lyase (acetyl-CoA-forming), encoded by G209_RS28160 or WP_000478656.1.
Subsystem: C5-branched dibasic acid metabolism

- 2 Ferrocytochrome C + Hydrogen peroxide + 2 H+ => 2 Ferricytochrome c + 2 H2O in the cytosol. Cytochrome c peroxidase (EC 1.11.1.5), encoded by WP_001863450.1.
- H2O + Diphosphate => H+ + 2 phosphate in the cytosol. Inorganic Diphosphatase (EC 3.6.1.1), encoded by (G209_RS36930 or WP_000055079.1) or WP_001231950.1.
Subsystem: Oxidative phosphorylation

- H2O + Isochorismate => 2,3-Dihydro-2,3-dihydroxybenzoate + Pyruvate in the cytosol. isochorismatase (EC 3.3.2.1), encoded by G209_RS47245 or WP_001749268.1.
- 2,3-Dihydro-2,3-dihydroxybenzoate + NAD+ <=> 2,3-Dihydroxybenzoate + H+ + NADH in the cytosol. 2,3-dihydro-2,3-dihydroxybenzoate dehydrogenase (EC 1.3.1.28), encoded by G209_RS47250.
Subsystem: Biosynthesis of siderophore group nonribosomal peptides

- L-Glutamyl-tRNA(Glu) + H+ + NADPH => L-Glutamate 1-semialdehyde + NADP+ + tRNA (Glu) in the cytosol. glutamyl-tRNA reductase (EC 1.2.1.70), encoded by WP_000173208.1 or G209_RS30965.
- ATP + L-glutamate + tRNA (Glu) => AMP + L-Glutamyl-tRNA(Glu) + Diphosphate in the cytosol. Glutamyl-tRNA synthetase (EC 6.1.1.17), encoded by G209_RS49555.
Subsystem: tRNA Charging

- Mercury + NADP+ <=> H+ + Hg2+ + NADPH in the cytosol. Hg:NADP+ oxidoreductase, encoded by G209_RS32625.
Subsystem: Inorganic ion metabolism

- 2-Hydroxy-6-oxo-7-methylocta-2,4-dienoate + H2O <=> H+ + Isobutyrate, 2-Methylpropanoate + 2-Oxopent-4-enoate in the cytosol. 2-Hydroxy-6-oxo-7-methylocta-2,4-dienoate acylhydrolase, encoded by G209_RS32500.
- Acetate + H+ + 2-Oxopent-4-enoate <=> 2-Hydroxy-6-oxo-hept-2,4-dienoate + H2O in the cytosol. 2-hydroxymuconic semi-aldehyde (m-xylene), encoded by G209_RS32500.
Subsystem: Xylene degradation

- 5(S)-HPETE(1-) + 2 Reduced glutathione => 5(S)-HETE + Oxidized glutathione + H2O in the cytosol. Glutathione Peroxidase (EC 1.11.1.9), encoded by WP_001181571.1 or G209_RS28855.
Subsystem: Arachidonic acid metabolism

- Protein serine <=> [Protein]-D-serine in the cytosol. [Protein]-L-serine epimerase, encoded by WP_000201806.1 or G209_RS47840.
- ATP + Protein histidine => ADP + H+ + Protein N-pros-phosphohistidine in the cytosol. ATP:protein-L-histidine N(pi)-phosphotransferase, encoded by G209_RS33755 or G209_RS42795 or WP_000095689.1 or WP_000120657.1.
Subsystem: Histone phosphorylation

- cis-2-Methyl-5-isopropylhexa-2,5-dienal + H2O + NAD+ <=> cis-2-Methyl-5-isopropylhexa-2,5-dienoic acid + 2 H+ + NADH in the cytosol. cis-2-Methyl-5-isopropylhexa-2,5-dienal dehydrogenase, encoded by G209_RS38695 or WP_001289141.1 or WP_000799940.1.
- H2O + NAD+ + trans-2-Methyl-5-isopropylhexa-2,5-dienal <=> 2 H+ + NADH + trans-2-Methyl-5-isopropylhexa-2,5-dienoic acid in the cytosol. trans-2-Methyl-5-isopropylhexa-2,5-dienal dehydrogenase, encoded by G209_RS38695 or WP_000799940.1 or WP_001289141.1.
Subsystem: Limonene and pinene degradation

- 2-Methylnaphthalene + Fumarate => Naphthyl-2-methyl-succinic acid in the cytosol. Spore photoproduct lyase (EC 4.1.99.-), encoded by WP_001076978.1.
- Naphthyl-2-methyl-succinic acid + Succinyl-CoA <=> Naphthyl-2-methyl-succinyl-CoA + Succinate in the cytosol. Acetyl-CoA:acetoacetyl-CoA transferase, alpha subunit (EC 2.8.3.8) (EC 2.8.3.-), encoded by G209_RS28935 and G209_RS28935.
Subsystem: Naphthalene degradation

- 3-oxopropanoate <=> H2O + Propynoate in the cytosol. 3-Oxopropanoate hydro-lyase, encoded by WP_000157764.1.
Subsystem: Chloroalkane and chloroalkene degradation

- Ornithine <=> D-ornithinium(1+) in the cytosol. Ornithine racemase, encoded by G209_RS42535 or G209_RS47015.
Subsystem: D-Arginine and D-ornithine metabolism

- ATP + CoA + H+ + oxalate(2-) <=> AMP + oxalyl-CoA + Diphosphate in the cytosol. Oxalate:CoA ligase (AMP-forming) (EC 6.2.1.8), encoded by G209_RS32530.
Subsystem: Oxalate metabolism

- (Z)-Phenylacetaldehyde oxime <=> Benzyl cyanide + H2O in the cytosol. (Z)-phenylacetaldehyde-oxime hydro-lyase, encoded by G209_RS50210 or G209_RS31090.
Subsystem: Cyanoamino acid metabolism

- H2O + Phosphonoacetaldehyde => Acetaldehyde + phosphate in the cytosol. phosphonoacetaldehyde hydrolase (EC 3.11.1.1), encoded by G209_RS41860 or WP_001526311.1.
Subsystem: Aminophosphonate metabolism

- H2O + pantetheine => cysteaminium + (R)-Pantothenate in the cytosol. (R)-Pantetheine Amidohydrolase (EC 3.5.1.92), encoded by WP_001748366.1 or G209_RS28700.
- N-[(R)-pantothenoyl]-L-cysteinate + ATP <=> N-((R)-4-Phosphopantothenoyl)-L-cysteine + ADP + H+ in the cytosol. ATP:Pantothenate 4-Phosphotransferase (EC 2.7.1.33), encoded by G209_RS50600.
Subsystem: CoA catabolism

- ATP + Lipoate <=> lipoyl-AMP(1-) + Diphosphate in the cytosol. RE1944 (EC 2.3.1.65), encoded by G209_RS37875 or G209_RS37870.
Subsystem: Lipoate metabolism

- H2O + 1-phosphatidyl-1D-myo-inositol 3-phosphate(3-) <=> 1-phosphatidyl-1D-myo-inositol(1-) + phosphate in the cytosol. RE3270C, encoded by WP_000106854.1.
Subsystem: Phosphatidylinositol phosphate metabolism

- H2O + Sedoheptulose 1,7-bisphosphate => phosphate + Sedoheptulose 7-phosphate in the cytosol. Sedoheptulose 1,7-bisphosphate 1-phosphohydrolase, encoded by G209_RS32730.
Subsystem: Carbon fixation in photosynthetic organisms

- S-Adenosyl-L-methionine + Phospholipid olefinic fatty acid <=> S-Adenosyl-L-homocysteine + H+ + Phospholipid methylene fatty acid in the cytosol. S-Adenosyl-L-methionine:unsaturated-phospholipid methyltransferase, encoded by G209_RS46955.
Subsystem: Isoquinoline alkaloid biosynthesis

- NAD+ + 5beta-cholestane-3alpha,7alpha,26-triol <=> H+ + NADH + 3alpha,7alpha-dihydroxy-5beta-cholestan-26-al in the cytosol. Alcohol Dehydrogenase Bile Acid Biosynthesis, encoded by WP_000864924.1 or G209_RS37180 or G209_RS30830 or G209_RS29940 or WP_000152557.1.
Subsystem: Bile acid synthesis